# Carbapenem biosynthesis - Bartonella quintana Toulouse
KEGG pathway bqu00332
Organism: Bartonella quintana Toulouse (Prokaryotes > Bacteria > Alphaproteobacteria > Bartonella)
The steps and any description are KEGG's general ones. This genome's genes are matched to them by orthology.
Class: Metabolism > Biosynthesis of other secondary metabolites

Reactions:
- L-Glutamate => L-Glutamyl 5-phosphate. ATP + L-Glutamate <=> ADP + L-Glutamyl 5-phosphate (R00239, EC 2.7.2.11). Catalysed by glutamate 5-kinase: proB (BQ01470).
- L-Glutamyl 5-phosphate => L-Glutamate 5-semialdehyde. L-Glutamate 5-semialdehyde + Orthophosphate + NADP+ <=> L-Glutamyl 5-phosphate + NADPH + H+ (R03313, EC 1.2.1.41). Catalysed by glutamate-5-semialdehyde dehydrogenase: proA (BQ01480).
